One subsystem of AGORA 1.03 Neisseria macacae ATCC 33926, a genome-scale metabolic model of Neisseria macacae ATCC 33926: 6 reactions and 5 genes.

1. 5aizc decarboxylase
   5-amino-1-(5-phospho-D-ribosyl)imidazole-4-carboxylate + H+ -> 5-amino-1-(5-phospho-D-ribosyl)imidazole + CO2  (cytosol)
   Genes: (g.28897.CDS.1882 and g.28897.CDS.1511) or g.28897.CDS.1882 or g.28897.CDS.1511

2. Adenosine Deaminase, EC 3.5.4.4
   Adenosine + H2O + H+ -> Inosine + Ammonium  (cytosol)
   Genes: g.28897.CDS.1030

3. adenosine hydrolase, EC 3.2.2.1, 3.2.2.7, 3.2.2.8
   Adenosine + H2O -> Adenine + D-ribose  (cytosol)
   Genes: g.28897.CDS.829

4. Guanine Deaminase, EC 3.5.4.3
   Guanine + H2O + H+ -> Ammonium + Xanthine  (cytosol)
   Genes: g.28897.CDS.1030

5. Xanthine phosphoribosyltransferase, reversible
   Diphosphate + Xanthosine 5-phosphate <-> 5-Phospho-alpha-D-ribose 1-diphosphate + Xanthine  (cytosol)
   Genes: g.28897.CDS.2402

6. 5-Nucleotidase (IMP), EC 3.1.3.5, 3.1.3.99
   H2O + IMP -> Inosine + phosphate  (cytosol)

Genes: g.28897.CDS.1882, g.28897.CDS.1511, g.28897.CDS.1030, g.28897.CDS.829, g.28897.CDS.2402

Subsystem: Purine catabolism